# Cardiolipin Biosynthesis CL(18:0/18:1(11Z)/18:0/18:1(11Z)) (SMP0078301, PW079317)

Organism: Bos taurus
Category: Metabolic

## Description
Cardiolipin (CL) is an important component of the inner mitochondrial membrane where it constitutes about 20% of the total lipid composition. It is essential for the optimal function of numerous enzymes that are involved in mitochondrial energy metabolism. (Wikipedia) Cardiolipin biosynthesis occurs mainly in the mitochondria, but there also exists an alternative synthesis route for CDP-diacylglycerol that takes place in the endoplasmic reticulum. This second route may supplement this pathway. All membrane-localized enzymes are coloured dark green in the image. First, dihydroxyacetone phosphate (or glycerone phosphate) from glycolysis is used by the cytosolic enzyme glycerol-3-phosphate dehydrogenase [NAD(+)] to synthesize sn-glycerol 3-phosphate. Second, the mitochondrial outer membrane enzyme glycerol-3-phosphate acyltransferase esterifies an acyl-group to the sn-1 position of sn-glycerol 3-phosphate to form 1-acyl-sn-glycerol 3-phosphate (lysophosphatidic acid or LPA). Third, the enzyme 1-acyl-sn-glycerol-3-phosphate acyltransferase converts LPA into phosphatidic acid (PA or 1,2-diacyl-sn-glycerol 3-phosphate) by esterifying an acyl-group to the sn-2 position of the glycerol backbone. PA is then transferred to the inner mitochondrial membrane to continue cardiolipin synthesis. Fourth, magnesium-dependent phosphatidate cytidylyltransferase catalyzes the conversion of PA into CDP-diacylglycerol. Fifth, CDP-diacylglycerol--glycerol-3-phosphate 3-phosphatidyltransferase synthesizes phosphatidylglycerophosphate (PGP). Sixth, phosphatidylglycerophosphatase and protein-tyrosine phosphatase dephosphorylates PGP to form phosphatidylglycerol (PG). Last, cardiolipin synthase catalyzes the synthesis of cardiolipin by transferring a phosphatidyl group from a second CDP-diacylglycerol to PG. It requires a divalent metal cation cofactor.

## Steps
1. NADH + Dihydroxyacetone phosphate + Hydrogen Ion => NAD + Glycerol 3-phosphate; enzyme: Glycerol-3-phosphate dehydrogenase [NAD(+)], cytoplasmic (GPD1)
2. Stearoyl-CoA + Glycerol 3-phosphate => Coenzyme A + LPA(18:0/0:0); enzyme: Dihydroxyacetone phosphate acyltransferase (GNPAT)
3. LPA(18:0/0:0) + cis-Vaccenoyl-CoA => Coenzyme A + PA(18:0/18:1(11Z)); enzyme: 1-acyl-sn-glycerol-3-phosphate acyltransferase delta (AGPAT4)
4. Transport: PA(18:0/18:1(11Z)) [Mitochondrial Outer Membrane] => PA(18:0/18:1(11Z)) [Mitochondrial Inner Membrane]
5. Cytidine triphosphate + PA(18:0/18:1(11Z)) => CDP-DG(18:0/18:1(11Z)) + Pyrophosphate; enzyme: Phosphatidate cytidylyltransferase 2 (CDS2); EC 2.7.7.41
6. CDP-DG(18:0/18:1(11Z)) + Glycerol 3-phosphate => Cytidine monophosphate + PGP(18:0/18:1(11Z)); enzyme: CDP-diacylglycerol--glycerol-3-phosphate 3-phosphatidyltransferase, mitochondrial (PGS1); EC 2.7.8.5
7. Water + PGP(18:0/18:1(11Z)) => PG(18:0/18:1(11Z)) + Phosphate; enzyme: Protein tyrosine phosphatase, mitochondrial 1 (PTPMT1)
8. PG(18:0/18:1(11Z)) + CDP-DG(18:0/18:1(11Z)) => Cytidine monophosphate + CL(18:0/18:1(11Z)/18:0/18:1(11Z)); enzyme: CRLS1 protein (CRLS1)

## Linked pathways
Glycolysis via Dihydroxyacetone phosphate

## Proteins
Glycerol-3-phosphate dehydrogenase [NAD(+)], cytoplasmic (GPD1, Q5EA88); Phosphatidate cytidylyltransferase 2 (CDS2, A0JNC1); Dihydroxyacetone phosphate acyltransferase (GNPAT, A4IF87); CDP-diacylglycerol--glycerol-3-phosphate 3-phosphatidyltransferase, mitochondrial (PGS1, Q2KJ28); CRLS1 protein (CRLS1, A5PJS7); Protein tyrosine phosphatase, mitochondrial 1 (PTPMT1, Q2NKZ7); 1-acyl-sn-glycerol-3-phosphate acyltransferase delta (AGPAT4, Q5E9R2)

## Metabolites
CDP-DG(18:0/18:1(11Z)); CL(18:0/18:1(11Z)/18:0/18:1(11Z)); Coenzyme A; Cytidine monophosphate; Cytidine triphosphate; Dihydroxyacetone phosphate; Glycerol 3-phosphate; Hydrogen Ion; LPA(18:0/0:0); NAD; NADH; PA(18:0/18:1(11Z)); PG(18:0/18:1(11Z)); PGP(18:0/18:1(11Z)); Phosphate; Pyrophosphate; Stearoyl-CoA; Water; cis-Vaccenoyl-CoA